DP (cumbof/muODE): pyruvate fermentation to (S)-acetoin
Organism: an organism or community that the file does not name
7 reactions and 1 gene.

1. pyruvate:pyruvate acetaldehydetransferase (decarboxylating), EC 2.2.1.6
   H+ + 2 Pyruvate => CO2 + ALCTT  (cytosol)
   Genes: DS996356_1_102

2. 2-Acetolactate pyruvate-lyase (carboxylating), EC 2.2.1.6
   ALCTT + TPP <=> Pyruvate + 2-Hydroxyethyl-ThPP  (cytosol)
   Genes: DS996356_1_102

3. pyruvate:thiamin diphosphate acetaldehydetransferase (decarboxylating), EC 2.2.1.6
   H+ + Pyruvate + TPP => CO2 + 2-Hydroxyethyl-ThPP  (cytosol)
   Genes: DS996356_1_102

4. (S)-2-Aceto-2-hydroxybutanoate pyruvate-lyase (carboxylating), EC 2.2.1.6
   2-Hydroxyethyl-ThPP + 2-Oxobutyrate <=> TPP + 2-Aceto-2-hydroxybutanoate  (cytosol)
   Genes: DS996356_1_102

5. (S)-2-Acetolactate pyruvate-lyase (carboxylating), EC 2.2.1.6
   TPP + (2S)-2-hydroxy-2-methyl-3-oxobutanoate <=> Pyruvate + 2-Hydroxyethyl-ThPP  (cytosol)
   Genes: DS996356_1_102

6. pyruvate:2-oxobutanoate acetaldehydetransferase (decarboxylating), EC 2.2.1.6
   H+ + Pyruvate + 2-Oxobutyrate => CO2 + 2-Aceto-2-hydroxybutanoate  (cytosol)
   Genes: DS996356_1_102

7. pyruvate:pyruvate acetaldehydetransferase (decarboxylating), EC 2.2.1.6
   H+ + 2 Pyruvate => CO2 + (2S)-2-hydroxy-2-methyl-3-oxobutanoate  (cytosol)
   Genes: DS996356_1_102